# Nucleotide excision repair - Thermoanaerobacter sp. RKWS2
KEGG pathway thez03420
Organism: Thermoanaerobacter sp. RKWS2 (Prokaryotes > Bacteria > Clostridia > Thermoanaerobacter)
Projected from a reference pathway through KEGG orthologs, so not all of it need apply to this organism.
Only part of this genome's gene assignments is listed here.
Class: Genetic Information Processing > Replication and repair

Genes
* ligA (OEI98_000684): DNA ligase (NAD+) [K01972; EC 6.5.1.2]
* pcrA (OEI98_000683): ATP-dependent DNA helicase UvrD/PcrA/SRS2 [K03657; EC 5.6.2.4]
* uvrA (OEI98_002269): excinuclease ABC subunit A [K03701]
* uvrB (OEI98_002270): excinuclease ABC subunit B [K03702]
* uvrC (OEI98_002265): excinuclease ABC subunit C [K03703]
* mfd (OEI98_002804): transcription-repair coupling factor (superfamily II helicase) [K03723; EC 5.6.2.4]
